Ascorbate and aldarate metabolism - Escherichia coli O8 IAI1 (commensal)
KEGG pathway ecr00053
Organism: Escherichia coli O8 IAI1 (commensal) (Prokaryotes > Bacteria > Enterobacteria > Escherichia)
Projected from a reference pathway through KEGG orthologs, so not all of it need apply to this organism.
Class: Metabolism > Carbohydrate metabolism

## Ascorbate degradation, ascorbate => D-xylulose-5P (module M00550, complete in this genome)
Step 1: Ascorbate => L-Ascorbate 6-phosphate. Protein N(pi)-phospho-L-histidine + Ascorbate <=> Protein histidine + L-Ascorbate 6-phosphate (R07671, EC 2.7.1.194). Catalysed by ascorbate PTS system EIIA or EIIAB component: ulaC (ECIAI1_4428); ascorbate PTS system EIIB component: ulaB (ECIAI1_4427); ascorbate PTS system EIIC component: ulaA (ECIAI1_4426).
Step 2: L-Ascorbate 6-phosphate => 3-Dehydro-L-gulonate 6-phosphate. L-Ascorbate 6-phosphate + H2O <=> 3-Dehydro-L-gulonate 6-phosphate (R07677, EC 3.1.1.-). Catalysed by L-ascorbate 6-phosphate lactonase: ulaG (ECIAI1_4425).
Step 3: 3-Dehydro-L-gulonate 6-phosphate => L-Xylulose 5-phosphate. 3-Dehydro-L-gulonate 6-phosphate + H+ <=> L-Xylulose 5-phosphate + CO2 (R07125, EC 4.1.1.85). Catalysed by 3-dehydro-L-gulonate-6-phosphate decarboxylase: ulaD (ECIAI1_4429), sgbH (ECIAI1_3748).
Step 4: L-Xylulose 5-phosphate => L-Ribulose 5-phosphate. L-Ribulose 5-phosphate <=> L-Xylulose 5-phosphate (R03244, EC 5.1.3.22). Catalysed by L-ribulose-5-phosphate 3-epimerase: ulaE (ECIAI1_4430), sgbU (ECIAI1_3749).
Step 5: L-Ribulose 5-phosphate <=> D-Xylulose 5-phosphate (R05850, EC 5.1.3.4). Catalysed by L-ribulose-5-phosphate 4-epimerase: ulaF (ECIAI1_4431), araD (ECIAI1_0061), sgbE (ECIAI1_3750).

## Further reactions
UDP-glucose => UDP-glucuronate. UDP-glucose + H2O + 2 NAD+ <=> UDP-glucuronate + 2 NADH + 2 H+ (R00286, EC 1.1.1.22). Catalysed by UDPglucose 6-dehydrogenase: ugd (ECIAI1_2108).
beta-D-Glucuronoside => D-Glucuronate. H2O + beta-D-Glucuronoside <=> D-Glucuronate + Alcohol (R01478, EC 3.2.1.31). Catalysed by beta-glucuronidase: uidA (ECIAI1_1668).
D-Glucarate <=> 5-Dehydro-4-deoxy-D-glucarate. D-Glucarate <=> 5-Dehydro-4-deoxy-D-glucarate + H2O (R02752, EC 4.2.1.40). Catalysed by glucarate dehydratase: gudD (ECIAI1_2895).
5-Dehydro-4-deoxy-D-glucarate <=> 2-Hydroxy-3-oxopropanoate + Pyruvate. 5-Dehydro-4-deoxy-D-glucarate <=> Pyruvate + 2-Hydroxy-3-oxopropanoate (R02754, EC 4.1.2.20). Catalysed by 2-dehydro-3-deoxyglucarate aldolase: garL (ECIAI1_3274).
2-Hydroxy-3-oxopropanoate + Pyruvate <=> 2-Dehydro-3-deoxy-D-glucarate (R03277, EC 4.1.2.20). Catalysed by 2-dehydro-3-deoxyglucarate aldolase: garL.
D-Glucarate <=> 2-Dehydro-3-deoxy-D-glucarate. D-Glucarate <=> 2-Dehydro-3-deoxy-D-glucarate + H2O (R08056, EC 4.2.1.40). Catalysed by glucarate dehydratase: gudD.
L-Galactonate => D-Tagaturonate. L-Galactonate + NAD+ <=> D-Tagaturonate + NADH + H+ (R12146, EC 1.1.1.414). Catalysed by L-galactonate 5-dehydrogenase: yjjN (ECIAI1_4580).
3-Dehydro-L-gulonate <=> (4R,5S)-4,5,6-Trihydroxy-2,3-dioxohexanoate. 3-Dehydro-L-gulonate + NAD+ <=> (4R,5S)-4,5,6-Trihydroxy-2,3-dioxohexanoate + NADH + H+ (R02637, EC 1.1.1.130). Catalysed by 3-dehydro-L-gulonate 2-dehydrogenase: yiaK (ECIAI1_3742).
3-Dehydro-L-gulonate <=> (4R,5S)-4,5,6-Trihydroxy-2,3-dioxohexanoate. 3-Dehydro-L-gulonate + NADP+ <=> (4R,5S)-4,5,6-Trihydroxy-2,3-dioxohexanoate + NADPH + H+ (R02639, EC 1.1.1.130). Catalysed by 3-dehydro-L-gulonate 2-dehydrogenase: yiaK.
D-Galactarate <=> 5-Dehydro-4-deoxy-D-glucarate. D-Galactarate <=> 5-Dehydro-4-deoxy-D-glucarate + H2O (R05608, EC 4.2.1.42). Catalysed by galactarate dehydratase: garD (ECIAI1_3276).
3-Dehydro-L-gulonate => 3-Dehydro-L-gulonate 6-phosphate. 3-Dehydro-L-gulonate + ATP <=> 3-Dehydro-L-gulonate 6-phosphate + ADP (R07127, EC 2.7.1.53). Catalysed by L-xylulokinase: lyxK (ECIAI1_3747).

## Compounds on the reference map, across all species
Pyruvate; 2-Oxoglutarate; UDP-glucose; Ascorbate; GDP-mannose; myo-Inositol; UDP-glucuronate; D-Glucuronate; D-Arabinose; D-Xylulose 5-phosphate; L-Arabinose; D-Galacturonate; 2,5-Dioxopentanoate; L-Arabinonate; D-Tagaturonate; UDP-D-galacturonate; 3-Dehydro-L-gulonate; D-Arabinono-1,4-lactone; 5-Dehydro-4-deoxy-D-glucarate; 2-Dehydro-3-deoxy-L-arabinonate; L-Gulonate; D-Glucarate; D-Arabinonate; D-Galactarate; L-Gulono-1,4-lactone; Monodehydroascorbate; L-Ribulose 5-phosphate; L-Arabinono-1,4-lactone; L-Galactono-1,4-lactone; 2-Hydroxy-3-oxopropanoate; Threonate; L-Galactose; GDP-L-galactose; D-Glucuronolactone; beta-D-Glucuronoside; 3-Dehydro-L-threonate; L-xylo-Hexulonolactone; L-Xylulose 5-phosphate; 2-Dehydro-3-deoxy-D-xylonate; 2-Dehydro-3-deoxy-D-glucarate; 1-Phospho-alpha-D-galacturonate; (4R,5S)-4,5,6-Trihydroxy-2,3-dioxohexanoate; D-Glucuronate 1-phosphate; L-Xylonate; L-Lyxonate; Dehydroascorbate; Dehydro-D-arabinono-1,4-lactone; 3-Dehydro-L-gulonate 6-phosphate; L-Gulose; L-Gulose 1-phosphate; GDP-L-gulose; beta-L-Galactose 1-phosphate; L-Galactonate; L-Ascorbate 6-phosphate; D-Galactaro-1,5-lactone; D-Galactaro-1,4-lactone; L-Galactono-1,5-lactone

## Modules complete in this genome
Ascorbate degradation, ascorbate => D-xylulose-5P (M00550)

## Related pathways
Citrate cycle (TCA cycle); Pentose and glucuronate interconversions; Fructose and mannose metabolism; Amino sugar and nucleotide sugar metabolism; Glyoxylate and dicarboxylate metabolism
